Terpenoid backbone biosynthesis in Yarrowia lipolytica
Subsystem of Genome-scale model of Yarrowia lipolytica W29 (yhong075-sketch/iyali26_gem), a genome-scale metabolic model of Yarrowia lipolytica. It holds 34 reactions and 9 genes.

1. cis-prenyltransferase step 01 (R217), EC 2.5.1.29, 2.5.1.-
   farnesyl diphosphate + isopentenyl diphosphate + 3 H+_p+1 => diphosphate + geranylgeranyl diphosphate  (lipid particle)
   Genes: YALI1_C26036g [YALI1C26036g] or YALI1_D21543g [YALI1D21543g]

2. cis-prenyltransferase step 02 (R218), EC 2.5.1.81, 2.5.1.-
   isopentenyl diphosphate + geranylgeranyl diphosphate => diphosphate + pentaprenyl diphosphate  (lipid particle)
   Genes: YALI1_C26036g [YALI1C26036g] or YALI1_D21543g [YALI1D21543g]

3. cis-prenyltransferase step 03 (R219), EC 2.5.1.-
   isopentenyl diphosphate + pentaprenyl diphosphate => diphosphate + hexaprenyl diphosphate  (lipid particle)
   Genes: YALI1_C26036g [YALI1C26036g] or YALI1_D21543g [YALI1D21543g]

4. cis-prenyltransferase step 04 (R220), EC 2.5.1.-
   isopentenyl diphosphate + hexaprenyl diphosphate => diphosphate + heptaprenyl diphosphate  (lipid particle)
   Genes: YALI1_C26036g [YALI1C26036g] or YALI1_D21543g [YALI1D21543g]

5. cis-prenyltransferase step 05 (R221), EC 2.5.1.-
   isopentenyl diphosphate + heptaprenyl diphosphate => diphosphate + octaprenyl diphosphate  (lipid particle)
   Genes: YALI1_C26036g [YALI1C26036g] or YALI1_D21543g [YALI1D21543g]

6. cis-prenyltransferase step 06 (R222), EC 2.5.1.85, 2.5.1.-
   isopentenyl diphosphate + octaprenyl diphosphate => diphosphate + nonaprenyl diphosphate  (lipid particle)
   Genes: YALI1_C26036g [YALI1C26036g] or YALI1_D21543g [YALI1D21543g]

7. cis-prenyltransferase step 07 (R223), EC 2.5.1.-
   isopentenyl diphosphate + nonaprenyl diphosphate => diphosphate + decaprenyl diphosphate  (lipid particle)
   Genes: YALI1_C26036g [YALI1C26036g] or YALI1_D21543g [YALI1D21543g]

8. cis-prenyltransferase step 08 (R224), EC 2.5.1.87, 2.5.1.-
   isopentenyl diphosphate + decaprenyl diphosphate => diphosphate + undecaprenyl diphosphate  (lipid particle)
   Genes: YALI1_C26036g [YALI1C26036g] or YALI1_D21543g [YALI1D21543g]

9. cis-prenyltransferase step 09 (R225), EC 2.5.1.87, 2.5.1.-
   isopentenyl diphosphate + undecaprenyl diphosphate => diphosphate + dodecaprenyl diphosphate  (lipid particle)
   Genes: YALI1_C26036g [YALI1C26036g] or YALI1_D21543g [YALI1D21543g]

10. cis-prenyltransferase step 10 (R226), EC 2.5.1.87, 2.5.1.-
   isopentenyl diphosphate + dodecaprenyl diphosphate => diphosphate + tridecaprenyl diphosphate  (lipid particle)
   Genes: YALI1_C26036g [YALI1C26036g] or YALI1_D21543g [YALI1D21543g]

11. cis-prenyltransferase step 11 (R227), EC 2.5.1.87, 2.5.1.-
   isopentenyl diphosphate + tridecaprenyl diphosphate => diphosphate + tetradecaprenyl diphosphate  (lipid particle)
   Genes: YALI1_C26036g [YALI1C26036g] or YALI1_D21543g [YALI1D21543g]

12. cis-prenyltransferase step 12 (R228), EC 2.5.1.87, 2.5.1.-
   isopentenyl diphosphate + tetradecaprenyl diphosphate => diphosphate + pentadecaprenyl diphosphate  (lipid particle)
   Genes: YALI1_C26036g [YALI1C26036g] or YALI1_D21543g [YALI1D21543g]

13. cis-prenyltransferase step 13 (R229), EC 2.5.1.87, 2.5.1.-
   isopentenyl diphosphate + pentadecaprenyl diphosphate => diphosphate + hexadecaprenyl diphosphate  (lipid particle)
   Genes: YALI1_C26036g [YALI1C26036g] or YALI1_D21543g [YALI1D21543g]

14. cis-prenyltransferase step 14 (R230), EC 2.5.1.87, 2.5.1.-
   isopentenyl diphosphate + hexadecaprenyl diphosphate <=> diphosphate + heptadecaprenyl diphosphate  (lipid particle)
   Genes: YALI1_C26036g [YALI1C26036g] or YALI1_D21543g [YALI1D21543g]

15. cis-prenyltransferase step 15 (R231), EC 2.5.1.87, 2.5.1.-
   isopentenyl diphosphate + heptadecaprenyl diphosphate <=> diphosphate + octadecaprenyl diphosphate  (lipid particle)
   Genes: YALI1_C26036g [YALI1C26036g] or YALI1_D21543g [YALI1D21543g]

16. cis-prenyltransferase step 16 (R232), EC 2.5.1.87, 2.5.1.-
   isopentenyl diphosphate + octadecaprenyl diphosphate => diphosphate + nonadecaprenyl diphosphate  (lipid particle)
   Genes: YALI1_C26036g [YALI1C26036g] or YALI1_D21543g [YALI1D21543g]

17. cis-prenyltransferase step 17 (R233), EC 2.5.1.87, 2.5.1.-
   isopentenyl diphosphate + nonadecaprenyl diphosphate => diphosphate + icosaprenyl diphosphate  (lipid particle)
   Genes: YALI1_C26036g [YALI1C26036g] or YALI1_D21543g [YALI1D21543g]

18. cis-prenyltransferase step 18 (R234), EC 2.5.1.87, 2.5.1.-
   isopentenyl diphosphate + icosaprenyl diphosphate => diphosphate + henicosaprenyl diphosphate  (lipid particle)
   Genes: YALI1_C26036g [YALI1C26036g] or YALI1_D21543g [YALI1D21543g]

19. cis-prenyltransferase step 19 (R235), EC 2.5.1.87, 2.5.1.-
   isopentenyl diphosphate + henicosaprenyl diphosphate => diphosphate + docosaprenyl diphosphate  (lipid particle)
   Genes: YALI1_C26036g [YALI1C26036g] or YALI1_D21543g [YALI1D21543g]

20. dimethylallyltranstransferase (R282), EC 2.5.1.1, 2.5.1.10
   isopentenyl diphosphate + prenyl diphosphate + 3 H+_p+1 => diphosphate + geranyl diphosphate  (cytoplasm)
   Genes: YALI1_E06759g [YALI1E06759g]

21. geranyltranstransferase (R322), EC 2.5.1.10, 2.5.1.1
   isopentenyl diphosphate + geranyl diphosphate => diphosphate + farnesyl diphosphate + 3 H+_p+1  (cytoplasm)
   Genes: YALI1_E06759g [YALI1E06759g]

22. farnesyltranstransferase (R295), EC 2.5.1.29
   isopentenyl diphosphate + farnesyl diphosphate + 3 H+_p+1 => diphosphate + geranylgeranyl diphosphate  (cytoplasm)
   Genes: YALI1_D21022g [YALI1D21022g]

23. geranylgeranyltranstransferase (R321), EC 2.5.1.-, 2.5.1.81
   isopentenyl diphosphate + geranylgeranyl diphosphate => diphosphate + pentaprenyl diphosphate  (cytoplasm)

24. hydroxymethylglutaryl CoA reductase (R410), EC 1.1.1.34
   2 H+_p+1 + 2 NADPH + 3-hydroxy-3-methylglutaryl-CoA => 2 NADP(+)_C21H28N7O17P3 + CoA + (R)-mevalonate  (cytoplasm)
   Genes: YALI1_E05731g [YALI1E05731g]

25. mevalonate kinase (atp) (R553), EC 2.7.1.36
   ATP + (R)-mevalonate => ADP + (R)-5-phosphomevalonic acid  (cytoplasm)
   Genes: YALI1_B21004g [YALI1B21004g]

26. phosphomevalonate kinase (R646), EC 2.7.4.2
   ATP + (R)-5-phosphomevalonic acid => ADP + (R)-5-diphosphomevalonic acid  (cytoplasm)
   Genes: COBRAProtein569 [YALI1E07506g]

27. mevalonate pyrophoshate decarboxylase (R557), EC 4.1.1.33
   ATP + (R)-5-diphosphomevalonic acid => phosphate + CO2 + ADP + isopentenyl diphosphate  (cytoplasm)
   Genes: YALI1_F08363g [YALI1F08363g]

28. isopentenyl-diphosphate D-isomerase (R495), EC 5.3.3.2
   isopentenyl diphosphate <=> prenyl diphosphate + 3 H+_p+1  (cytoplasm)
   Genes: YALI1_F06018g [YALI1F06018g]

29. (2E,6E)-farnesyl-diphosphate:isopentenyl-diphosphate cistransferase (adding 10-55 isopentenyl units) (R2180), EC 2.5.1.-
   2 H+_p+1 + isopentenyl diphosphate + trans,trans-Farnesyl diphosphate => diphosphate + Dehydrodolichol diphosphate  (cytoplasm)
   Genes: YALI1_C26036g [YALI1C26036g] or YALI1_D21543g [YALI1D21543g]

30. NO NAME (R2178)
   6.5 oxygen + Dehydrodolichol diphosphate => 3 H2O + 5 CO2 + Dolichyl diphosphate  (cytoplasm)

31. Geranyl-diphosphate:isopentenyl-diphosphate geranyltrans-transferase (R2179), EC 2.5.1.1, 2.5.1.10
   isopentenyl diphosphate + geranyl diphosphate => diphosphate + trans,trans-Farnesyl diphosphate  (cytoplasm)
   Genes: YALI1_D21022g [YALI1D21022g] or YALI1_E06759g [YALI1E06759g]

32. mevalonate kinase (ctp) (R554), EC 2.7.1.36
   CTP + (R)-mevalonate => CDP + (R)-5-phosphomevalonic acid  (cytoplasm)
   Genes: YALI1_B21004g [YALI1B21004g]

33. mevalonate kinase (gtp) (R555), EC 2.7.1.36
   GTP + (R)-mevalonate => GDP + (R)-5-phosphomevalonic acid  (cytoplasm)
   Genes: YALI1_B21004g [YALI1B21004g]

34. mevalonate kinase (UTP) (R556), EC 2.7.1.36
   UTP + (R)-mevalonate => UDP + (R)-5-phosphomevalonic acid  (cytoplasm)
   Genes: YALI1_B21004g [YALI1B21004g]